Cardiolipin Biosynthesis CL(a-15:0/16:0/21:0/21:0) (SMP0685422)

Organism: Rattus norvegicus
Category: Metabolite Pathway / Metabolic
Propagated by homology from SMP0234978

Summary
Cardiolipin (CL) is an important component of the inner mitochondrial membrane where it constitutes about 20% of the total lipid composition. It is essential for the optimal function of numerous enzymes that are involved in mitochondrial energy metabolism (Wikipedia). Cardiolipin biosynthesis occurs mainly in the mitochondria, but there also exists an alternative synthesis route for CDP-diacylglycerol that takes place in the endoplasmic reticulum. This second route may supplement this pathway. All membrane-localized enzymes are coloured dark green in the image. First, dihydroxyacetone phosphate (or glycerone phosphate) from glycolysis is used by the cytosolic enzyme glycerol-3-phosphate dehydrogenase [NAD(+)] to synthesize sn-glycerol 3-phosphate. Second, the mitochondrial outer membrane enzyme glycerol-3-phosphate acyltransferase esterifies an acyl-group to the sn-1 position of sn-glycerol 3-phosphate to form 1-acyl-sn-glycerol 3-phosphate (lysophosphatidic acid or LPA). Third, the enzyme 1-acyl-sn-glycerol-3-phosphate acyltransferase converts LPA into phosphatidic acid (PA or 1,2-diacyl-sn-glycerol 3-phosphate) by esterifying an acyl-group to the sn-2 position of the glycerol backbone. PA is then transferred to the inner mitochondrial membrane to continue cardiolipin synthesis. Fourth, magnesium-dependent phosphatidate cytidylyltransferase catalyzes the conversion of PA into CDP-diacylglycerol. Fifth, CDP-diacylglycerol--glycerol-3-phosphate 3-phosphatidyltransferase synthesizes phosphatidylglycerophosphate (PGP). Sixth, phosphatidylglycerophosphatase and protein-tyrosine phosphatase dephosphorylates PGP to form phosphatidylglycerol (PG). Last, cardiolipin synthase catalyzes the synthesis of cardiolipin by transferring a phosphatidyl group from a second CDP-diacylglycerol to PG. It requires a divalent metal cation cofactor.

References
PMID 15057822, PMID 22673903, PMID 15489334, PMID 15632090